1193534.0 (lanl/friendlyNets): biotin biosynthesis I
Organism: uncultured Flavonifractor sp.
6 reactions and 5 genes.
The model file names no subsystems; reactions are grouped by the subsystem or pathway that their identifiers have in BiGG, VMH, KEGG or MetaCyc, so a group may be only a fragment of its pathway.

reaction | equation | compartment | EC | gene rule | PMID
rxn47768_c0: 3-oxo-glutaryl-[acp] methyl ester synthase | Malonyl-acp-methyl-ester + Malonyl-acyl-carrierprotein- ⇌ CO2 + ACP + 3-Ketoglutaryl-ACP-methyl-ester | cytosol | - | SCI70407.1 | -
rxn21857_c0: 3-oxo-glutaryl-[acp] methyl ester reductase | 3-Ketoglutaryl-ACP-methyl-ester + NADPH + H+ ⇌ 3-Hydroxyglutaryl-ACP-methyl-ester + NADP | cytosol | 1.1.1.100 | SCI70437.1 | -
rxn21858_c0: RXN-11477 | 3-Hydroxyglutaryl-ACP-methyl-ester → Enoylglutaryl-ACP-methyl-esters + H2O | cytosol | 4.2.1.59 | SCI70312.1 | -
rxn21861_c0: 3-oxo-pimeloyl-[acp] methyl ester reductase | 3-Ketopimeloyl-ACP-methyl-esters + NADPH + H+ ⇌ NADP + 3-hydroxypimeloyl-ACP-methyl-esters | cytosol | 1.1.1.100 | SCI70437.1 | -
rxn21862_c0: RXN-11481 | 3-hydroxypimeloyl-ACP-methyl-esters → Enoylpimeloyl-ACP-methyl-esters + H2O | cytosol | 4.2.1.59 | SCI70312.1 | -
rxn17731_c0: biotin synthase | 2 S-Adenosyl-L-methionine + L-Cysteine + Dethiobiotin → L-Alanine + 2 L-Methionine + BIOT + 2 5'-Deoxyadenosine | cytosol | 2.8.1.6 | SCI50076.1 or SCI70835.1 | -